# De Novo Triacylglycerol Biosynthesis TG(8:0/15:0/i-12:0) (SMP0037224, PW038127)

Organism: Homo sapiens
Category: Metabolic

## Description
A triglyceride (TG, triacylglycerol, TAG, or triacylglyceride) is an ester derived from glycerol and three fatty acids. Triglycerides are the main constituents of body fat in humans and other animals, as well as vegetable fat. They are also present in the blood to enable the bidirectional transference of adipose fat and blood glucose from the liver, and are a major component of human skin oils. (Wikipedia) De novo biosynthesis of triglycerides is also known as the phosphatidic acid pathway, and it is mainly associated with the liver and adipose tissue. All membrane-localized enzymes are coloured dark green in the image. First, dihydroxyacetone phosphate (or glycerone phosphate) from glycolysis is used by the cytosolic enzyme glycerol-3-phosphate dehydrogenase [NAD(+)] to synthesize sn-glycerol 3-phosphate. Second, the mitochondrial outer membrane enzyme glycerol-3-phosphate acyltransferase esterifies an acyl-group to the sn-1 position of sn-glycerol 3-phosphate to form 1-acyl-sn-glycerol 3-phosphate (lysophosphatidic acid or LPA). The next three steps are localized to the endoplasmic reticulum membrane. The enzyme 1-acyl-sn-glycerol-3-phosphate acyltransferase converts LPA into phosphatidic acid (1,2-diacyl-sn-glycerol 3-phosphate) by esterifying an acyl-group to the sn-2 position of the glycerol backbone. Next, magnesium-dependent phosphatidate phosphatase catalyzes the conversion of phosphatidic acid into diacylglycerol. Last, the enzyme diacylglycerol O-acyltransferase synthesizes triacylglycerol from diacylglycerol and a fatty acyl-CoA.

## Reactions
1. NADH + Dihydroxyacetone phosphate + Hydrogen Ion => NAD + Glycerol 3-phosphate; enzyme: Glycerol-3-phosphate dehydrogenase [NAD(+)], cytoplasmic (GPD1)
2. Octanoyl-CoA + Glycerol 3-phosphate => Coenzyme A + LPA(8:0/0:0); enzyme: Glycerol-3-phosphate acyltransferase 1, mitochondrial (GPAM)
3. LPA(8:0/0:0) + Pentadecanoyl-CoA => Coenzyme A + PA(8:0/15:0); enzyme: 1-acyl-sn-glycerol-3-phosphate acyltransferase alpha (AGPAT1)
4. Water + PA(8:0/15:0) => DG(8:0/15:0/0:0) + Phosphate; enzyme: Phosphatidate phosphatase LPIN1 (LPIN1)
5. Isododecanoyl-CoA + DG(8:0/15:0/0:0) => Coenzyme A + TG(8:0/15:0/i-12:0); enzyme: Diacylglycerol O-acyltransferase 1 (DGAT1)

## Linked pathways
Glycolysis via Dihydroxyacetone phosphate

## Proteins
Glycerol-3-phosphate acyltransferase 1, mitochondrial (GPAM, Q9HCL2); Glycerol-3-phosphate dehydrogenase [NAD(+)], cytoplasmic (GPD1, P21695); 1-acyl-sn-glycerol-3-phosphate acyltransferase alpha (AGPAT1, Q99943); Diacylglycerol O-acyltransferase 1 (DGAT1, O75907); Phosphatidate phosphatase LPIN1 (LPIN1, Q14693)

## Metabolites
Coenzyme A; DG(8:0/15:0/0:0); Dihydroxyacetone phosphate; Glycerol 3-phosphate; Hydrogen Ion; Isododecanoyl-CoA; LPA(8:0/0:0); NAD; NADH; Octanoyl-CoA; PA(8:0/15:0); Pentadecanoyl-CoA; Phosphate; TG(8:0/15:0/i-12:0); Water

## References
PMID 18238778, PMID 21873652, PMID 16214399, PMID 8944226, PMID 24549054, PMID 7772607, PMID 14702039, PMID 17974005